Tryptophan metabolism in Salmonella enterica subsp enterica serovar Agona str 48 E 08
Subsystem of AGORA2 Salmonella enterica subsp enterica serovar Agona str 48 E 08, a genome-scale metabolic model of Salmonella enterica subsp enterica serovar Agona str 48 E 08, version 2.01. It holds 16 reactions and 24 genes.

reaction | equation | compartment | EC | gene rule | PMID
5HLTDL: 5-Hydroxy-L-Tryptophan Decarboxy-Lyase | 5-hydroxy-L-tryptophan + H+ -> CO2 + Serotonin | cytosol | 4.1.1.28 | SA48_RS24535 or WP_001005548.1 | -
5HXKYNDCL: 5-Hydroxykynurenamine Decarboxy-Lyase | 5-hydroxykynurenine + H+ -> 5-Hydroxykynurenamine + CO2 | cytosol | 4.1.1.28 | SA48_RS24535 or WP_001005548.1 | -
ACACT1r: Acetyl Coenzyme A C-Acetyltransferase | 2 Acetyl-CoA <-> Acetoacetyl-CoA + CoA | cytosol | 2.3.1.9 | (SA48_RS07800 or SA48_RS24870) or (WP_000665980.1 or SA48_RS10890 or SA48_RS24870 or SA48_RS07800) | -
ANS: anthranilate synthase | chorismate + L-glutamine -> anthranilate + L-glutamate + H+ + Pyruvate | cytosol | 4.1.3.27 | 1265675.3.2171_2_5.peg or 1265675.3.2172_1.peg | -
ANPRT: anthranilate phosphoribosyltransferase | anthranilate + 5-Phospho-alpha-D-ribose 1-diphosphate -> Diphosphate + N-(5-Phospho-D-ribosyl)anthranilate | cytosol | 2.4.2.18 | 1265675.3.2171_2_5.peg | -
PRAI: phosphoribosylanthranilate isomerase | N-(5-Phospho-D-ribosyl)anthranilate <-> 1-(2-Carboxyphenylamino)-1-deoxy-D-ribulose 5-phosphate | cytosol | 5.3.1.24 | 1265675.3.2170_9_6.peg | -
IGPS: indole-3-glycerol-phosphate synthase | 1-(2-Carboxyphenylamino)-1-deoxy-D-ribulose 5-phosphate + H+ -> C-(3-Indolyl)-glycerol 3-phosphate + CO2 + H2O | cytosol | 4.1.1.48 | 1265675.3.2170_9_6.peg | -
TRPS1: tryptophan synthase (indoleglycerol phosphate) | C-(3-Indolyl)-glycerol 3-phosphate + L-serine -> Glyceraldehyde 3-phosphate + H2O + L-tryptophan | cytosol | 4.2.1.20 | 1265675.3.2168_10.peg or 1265675.3.2169_11.peg | -
TRPS3r: (1S,2R)-1-C-(indol-3-yl)glycerol 3-phosphate | C-(3-Indolyl)-glycerol 3-phosphate <-> Glyceraldehyde 3-phosphate + Indole | cytosol | 4.2.1.20 | (SA48_RS16600 and SA48_RS16595) or SA48_RS08480 | -
TRPS2: tryptophan synthase (indole) | Indole + L-serine -> H2O + L-tryptophan | cytosol | 4.2.1.122, 4.2.1.20 | (SA48_RS16595 and SA48_RS16600) or SA48_RS08480 | -
LTDCL: L-Tryptophan Decarboxy-Lyase | H+ + L-tryptophan -> CO2 + Tryptamine | cytosol | 4.1.1.28 | WP_001005548.1 or SA48_RS24535 | -
ANS2: anthranilate synthase 2 | chorismate + Ammonium -> anthranilate + H2O + H+ + Pyruvate | cytosol | 4.1.3.27 | (SA48_RS16615 and SA48_RS16610) or SA48_RS08460 | -
FEDHPNTOR: 5-(2-Formylethyl)-4,6-dihydroxypicolinate: NADP+ Oxidoreductase | 5-(beta-Formylethyl)-4,6-dihydroxypicolinate + H2O + NADP+ <-> 5-(beta-Carboxyethyl)-4,6-dihydroxypicolinate + 2 H+ + NADPH | cytosol | - | SA48_RS15155 or WP_001289141.1 or WP_000799940.1 | -
FEDHPOR: 5-(2-Formylethyl)-4,6-dihydroxypicolinate: NAD+ Oxidoreductase | 5-(beta-Formylethyl)-4,6-dihydroxypicolinate + H2O + NAD+ <-> 5-(beta-Carboxyethyl)-4,6-dihydroxypicolinate + 2 H+ + NADH | cytosol | - | WP_000799940.1 or WP_001289141.1 or SA48_RS15155 | -
HMR_4227: Catalase | 2 3-hydroxyanthranilate + 4 O2 -> Cinnavalininate + 2 Hydrogen peroxide + 4 H+ + 2 superoxide | cytosol | 1.11.1.6 | SA48_RS24565 or SA48_RS21045 or WP_000019105.1 | -
PCLAD: Picolinic Acid Decarboxylase | cis,cis-2-amino-3-(3-oxoprop-1-enyl)but-2-enedioate + H+ -> 2-aminomuconate 6-semialdehyde(1-) + CO2 | cytosol | 4.1.1.45 | WP_001265689.1 | -